Arginine and proline metabolism - Burkholderia sp. CCGE1001
KEGG pathway bug00330
Organism: Burkholderia sp. CCGE1001 (Prokaryotes > Bacteria > Betaproteobacteria > Burkholderia)
Projected from a reference pathway through KEGG orthologs, so not all of it need apply to this organism.
Class: Metabolism > Amino acid metabolism

Arginine succinyltransferase pathway, arginine => glutamate (module M00879, complete in this genome)
1. L-Arginine => N2-Succinyl-L-arginine. Succinyl-CoA + L-Arginine <=> CoA + N2-Succinyl-L-arginine (R00832, EC 2.3.1.109). Catalysed by arginine N-succinyltransferase: BC1001_1285, BC1001_1286.
2. N2-Succinyl-L-arginine => N2-Succinyl-L-ornithine. N2-Succinyl-L-arginine + 2 H2O <=> N2-Succinyl-L-ornithine + CO2 + 2 Ammonia (R04189, EC 3.5.3.23). Catalysed by succinylarginine dihydrolase: BC1001_1288.
3. N2-Succinyl-L-ornithine => N-Succinyl-L-glutamate 5-semialdehyde. N2-Succinyl-L-ornithine + 2-Oxoglutarate <=> N-Succinyl-L-glutamate 5-semialdehyde + L-Glutamate (R04217, EC 2.6.1.81). Catalysed by succinylornithine aminotransferase: BC1001_1284.
4. N-Succinyl-L-glutamate 5-semialdehyde => N-Succinyl-L-glutamate. N-Succinyl-L-glutamate 5-semialdehyde + NAD+ + H2O <=> N-Succinyl-L-glutamate + NADH + H+ (R05049, EC 1.2.1.71). Catalysed by succinylglutamic semialdehyde dehydrogenase: BC1001_1287.
5. N-Succinyl-L-glutamate => L-Glutamate. N-Succinyl-L-glutamate + H2O <=> L-Glutamate + Succinate (R00411, EC 3.5.1.96). Catalysed by succinylglutamate desuccinylase: BC1001_1289.

Proline biosynthesis, glutamate => proline (module M00015, complete in this genome)
1. L-Glutamate => L-Glutamyl 5-phosphate. ATP + L-Glutamate <=> ADP + L-Glutamyl 5-phosphate (R00239, EC 2.7.2.11). Catalysed by glutamate 5-kinase: BC1001_3085.
2. L-Glutamyl 5-phosphate => L-Glutamate 5-semialdehyde. L-Glutamate 5-semialdehyde + Orthophosphate + NADP+ <=> L-Glutamyl 5-phosphate + NADPH + H+ (R03313, EC 1.2.1.41). Catalysed by glutamate-5-semialdehyde dehydrogenase: BC1001_3020.
3. L-Glutamate 5-semialdehyde <=> (S)-1-Pyrroline-5-carboxylate. L-Glutamate 5-semialdehyde <=> (S)-1-Pyrroline-5-carboxylate + H2O (R03314). Non-enzymatic.
4. (S)-1-Pyrroline-5-carboxylate <=> L-Proline. L-Proline + NADP+ <=> (S)-1-Pyrroline-5-carboxylate + NADPH + H+ (R01251, EC 1.5.1.2). Catalysed by pyrroline-5-carboxylate reductase: BC1001_0429.

Proline degradation, proline => glutamate (module M00970, complete in this genome)
1. L-Proline => (S)-1-Pyrroline-5-carboxylate. L-Proline + Quinone <=> (S)-1-Pyrroline-5-carboxylate + Hydroquinone (R01253, EC 1.5.5.2). Catalysed by RHH-type transcriptional regulator, proline utilization regulon repressor / proline dehydrogenase / delta 1-pyrroline-5-carboxylate dehydrogenase: BC1001_3513.
2. (S)-1-Pyrroline-5-carboxylate <=> L-Glutamate 5-semialdehyde. L-Glutamate 5-semialdehyde <=> (S)-1-Pyrroline-5-carboxylate + H2O (R03314). Non-enzymatic.
3. L-Glutamate 5-semialdehyde => L-Glutamate. L-Glutamate 5-semialdehyde + NADP+ + H2O <=> L-Glutamate + NADPH + H+ (R13148, EC 1.2.1.88). Catalysed by RHH-type transcriptional regulator, proline utilization regulon repressor / proline dehydrogenase / delta 1-pyrroline-5-carboxylate dehydrogenase: BC1001_3513.

Polyamine biosynthesis, arginine => agmatine => putrescine => spermidine (module M00133, partly present)
1. L-Arginine => Agmatine. L-Arginine <=> Agmatine + CO2 (R00566, EC 4.1.1.19). Catalysed by arginine decarboxylase: BC1001_0780.
2. Agmatine => Putrescine. Reaction R01157. No gene is listed for this step.
3. New starting compound: S-Adenosyl-L-methionine => S-Adenosylmethioninamine. Reaction R00178. No gene is listed for this step.
4. S-Adenosylmethioninamine + Putrescine => Spermidine. S-Adenosylmethioninamine + Putrescine <=> 5'-Methylthioadenosine + Spermidine (R01920, EC 2.5.1.16). Catalysed by spermidine synthase: BC1001_3035.

Further reactions
- N4-Acetylaminobutanal => 4-Acetamidobutanoate. N4-Acetylaminobutanal + NAD+ + H2O <=> 4-Acetamidobutanoate + NADH + H+ (R05050, EC 1.2.1.3). Catalysed by aldehyde dehydrogenase (NAD+): BC1001_0591, BC1001_0859, BC1001_1469, BC1001_4649, BC1001_5143, BC1001_5191, BC1001_5245.
- gamma-L-Glutamylputrescine => gamma-Glutamyl-gamma-aminobutyraldehyde. gamma-L-Glutamylputrescine + H2O + Oxygen <=> gamma-Glutamyl-gamma-aminobutyraldehyde + Ammonia + Hydrogen peroxide (R07415, EC 1.4.3.-). Catalysed by gamma-glutamylputrescine oxidase: BC1001_0855, BC1001_3504, BC1001_4106, BC1001_5242.
- (S)-1-Pyrroline-5-carboxylate <=> L-Proline. L-Proline + NAD+ <=> (S)-1-Pyrroline-5-carboxylate + NADH + H+ (R01248, EC 1.5.1.2). Catalysed by pyrroline-5-carboxylate reductase: BC1001_0429.
- 4-Guanidinobutanamide => 4-Guanidinobutanoate. 4-Guanidinobutanamide + H2O <=> 4-Guanidinobutanoate + Ammonia (R03180, EC 3.5.1.4). Catalysed by amidase: BC1001_0119, BC1001_4170.
- 4-Guanidinobutanoate <=> 4-Aminobutanoate. 4-Guanidinobutanoate + H2O <=> 4-Aminobutanoate + Urea (R01990, EC 3.5.3.7). Catalysed by guanidinobutyrase: BC1001_0799.
- Octopine => L-Arginine. Octopine + H2O + Acceptor <=> L-Arginine + Pyruvate + Reduced acceptor (R12707). Catalysed by octopine oxidase subunit A: BC1001_2047, BC1001_3905; octopine oxidase subunit B: BC1001_2049, BC1001_3903.
- L-Arginine => 5-Guanidino-2-oxopentanoate. L-Arginine + Pyruvate <=> 5-Guanidino-2-oxopentanoate + L-Alanine (R08197, EC 2.6.1.84). Catalysed by arginine:pyruvate transaminase: BC1001_3734.
- 4-Aminobutyraldehyde => 4-Aminobutanoate. 4-Aminobutyraldehyde + NADP+ + H2O <=> 4-Aminobutanoate + NADPH + H+ (R01986, EC 1.2.1.3). Catalysed by aldehyde dehydrogenase (NAD+): BC1001_0591, BC1001_0859, BC1001_1469, BC1001_4649, BC1001_5143, BC1001_5191, BC1001_5245.
- 4-Aminobutyraldehyde => 4-Aminobutanoate. 4-Aminobutyraldehyde + NAD+ + H2O <=> 4-Aminobutanoate + NADH + H+ (R02549, EC 1.2.1.3). Catalysed by aldehyde dehydrogenase (NAD+): BC1001_0591, BC1001_0859, BC1001_1469, BC1001_4649, BC1001_5143, BC1001_5191, BC1001_5245.
- Putrescine => 4-Aminobutyraldehyde. Putrescine + Pyruvate <=> 4-Aminobutyraldehyde + L-Alanine (R08714, EC 2.6.1.113). Catalysed by putrescine---pyruvate transaminase: BC1001_1610.
- Creatinine => N-Methylhydantoin. Creatinine + H2O <=> N-Methylhydantoin + Ammonia (R02922, EC 3.5.4.21). Catalysed by cytosine/creatinine deaminase: BC1001_2311.
- N-Methylhydantoin <=> N-Carbamoylsarcosine. ATP + N-Methylhydantoin + 2 H2O <=> ADP + Orthophosphate + N-Carbamoylsarcosine (R03187, EC 3.5.2.14). Catalysed by N-methylhydantoinase A: BC1001_5017; N-methylhydantoinase B: BC1001_5018.
- L-Glutamate 5-semialdehyde => L-Glutamate. L-Glutamate 5-semialdehyde + NAD+ + H2O <=> L-Glutamate + NADH + H+ (R00245, EC 1.2.1.88). Catalysed by RHH-type transcriptional regulator, proline utilization regulon repressor / proline dehydrogenase / delta 1-pyrroline-5-carboxylate dehydrogenase: BC1001_3513.
- (S)-1-Pyrroline-5-carboxylate => L-Glutamate. (S)-1-Pyrroline-5-carboxylate + NAD+ + 2 H2O <=> L-Glutamate + NADH + H+ (R00707, EC 1.2.1.88). Catalysed by RHH-type transcriptional regulator, proline utilization regulon repressor / proline dehydrogenase / delta 1-pyrroline-5-carboxylate dehydrogenase: BC1001_3513.
- L-Proline => Hydroxyproline. L-Proline + 2-Oxoglutarate + Oxygen <=> Hydroxyproline + Succinate + CO2 (R01252, EC 1.14.11.2). Catalysed by prolyl 4-hydroxylase: BC1001_3722.
- L-1-Pyrroline-3-hydroxy-5-carboxylate => Hydroxyproline. Hydroxyproline + NAD+ <=> L-1-Pyrroline-3-hydroxy-5-carboxylate + NADH + H+ (R03291, EC 1.5.1.2). Catalysed by pyrroline-5-carboxylate reductase: BC1001_0429.
- L-1-Pyrroline-3-hydroxy-5-carboxylate => Hydroxyproline. Hydroxyproline + NADP+ <=> L-1-Pyrroline-3-hydroxy-5-carboxylate + NADPH + H+ (R03293, EC 1.5.1.2). Catalysed by pyrroline-5-carboxylate reductase: BC1001_0429.
- L-4-Hydroxyglutamate semialdehyde => L-erythro-4-Hydroxyglutamate. L-erythro-4-Hydroxyglutamate + NADH + H+ <=> L-4-Hydroxyglutamate semialdehyde + NAD+ + H2O (R05051, EC 1.2.1.88). Catalysed by RHH-type transcriptional regulator, proline utilization regulon repressor / proline dehydrogenase / delta 1-pyrroline-5-carboxylate dehydrogenase: BC1001_3513.
- L-erythro-4-Hydroxyglutamate => (4R)-4-Hydroxy-2-oxoglutarate. D-Aspartate + (4R)-4-Hydroxy-2-oxoglutarate <=> Oxaloacetate + L-erythro-4-Hydroxyglutamate (R05053, EC 2.6.1.21). Catalysed by D-alanine transaminase: BC1001_0227.
- L-1-Pyrroline-3-hydroxy-5-carboxylate => L-erythro-4-Hydroxyglutamate. L-1-Pyrroline-3-hydroxy-5-carboxylate + NAD+ + 2 H2O <=> L-erythro-4-Hydroxyglutamate + NADH + H+ (R04444, EC 1.2.1.88). Catalysed by RHH-type transcriptional regulator, proline utilization regulon repressor / proline dehydrogenase / delta 1-pyrroline-5-carboxylate dehydrogenase: BC1001_3513.
- L-1-Pyrroline-3-hydroxy-5-carboxylate => L-erythro-4-Hydroxyglutamate. L-1-Pyrroline-3-hydroxy-5-carboxylate + NADP+ + 2 H2O <=> L-erythro-4-Hydroxyglutamate + NADPH + H+ (R04445, EC 1.2.1.88). Catalysed by RHH-type transcriptional regulator, proline utilization regulon repressor / proline dehydrogenase / delta 1-pyrroline-5-carboxylate dehydrogenase: BC1001_3513.
- 1-Pyrroline-2-carboxylate => L-Proline. L-Proline + NAD+ <=> 1-Pyrroline-2-carboxylate + NADH + H+ (R01246, EC 1.5.1.1). Catalysed by 1-piperideine-2-carboxylate/1-pyrroline-2-carboxylate reductase [NAD(P)H]: BC1001_5631.
- 1-Pyrroline-2-carboxylate => L-Proline. L-Proline + NADP+ <=> 1-Pyrroline-2-carboxylate + NADPH + H+ (R01249, EC 1.5.1.1). Catalysed by 1-piperideine-2-carboxylate/1-pyrroline-2-carboxylate reductase [NAD(P)H]: BC1001_5631.
- Peptide => L-Proline. Peptide + H2O <=> L-Proline + Peptide (R00135, EC 3.4.11.5). Catalysed by proline iminopeptidase: BC1001_3976.

Modules complete in this genome
- Proline biosynthesis, glutamate => proline (M00015)
- Arginine succinyltransferase pathway, arginine => glutamate (M00879)
- Proline degradation, proline => glutamate (M00970)
